Dethiosulfovibrio_0 (cgj-tang/MAMBO_MCMC_run): Alanine, aspartate and glutamate metabolism
Organism: Dethiosulfovibrio peptidovorans DSM 11002
11 reactions and 15 genes.
The model file names no subsystems; reactions are grouped by the subsystem or pathway that their identifiers have in BiGG, VMH, KEGG or MetaCyc, so a group may be only a fragment of its pathway.

1. Carbon dioxide ammonia ligase ADP forming carbamate phosphorylating (rxn00113_c0), EC 6.3.4.16, 6.3.4.16-
   H2O + 2 ATP + CO2 + NH3 <=> 2 ADP + Phosphate + 3 H+ + Carbamoylphosphate  (cytosol_0)
   Genes: fig|469381.5.peg.201

2. L-Asparagine amidohydrolase (rxn00342_c0), EC 3.5.1.1, 3.5.1.38
   H2O + L-Asparagine => NH3 + L-Aspartate  (cytosol_0)
   Genes: fig|469381.5.peg.621

3. L-Aspartate:2-oxoglutarate aminotransferase (rxn00260_c0), EC 2.6.1.1
   2-Oxoglutarate + L-Aspartate <=> L-Glutamate + Oxaloacetate  (cytosol_0)
   Genes: (fig|469381.5.peg.1022) or (fig|469381.5.peg.1672) or (fig|469381.5.peg.1158) or (fig|469381.5.peg.2415) or (fig|469381.5.peg.2403)

4. L glutamine D fructose 6 phosphate isomerase deaminating (rxn00555_c0), EC 2.6.1.16
   L-Glutamine + D-fructose-6-phosphate <=> L-Glutamate + D-Glucosamine phosphate  (cytosol_0)
   Genes: fig|469381.5.peg.2011

5. L-Glutamate:NAD+ oxidoreductase (deaminating) (rxn00182_c0), EC 1.4.1.2, 1.4.1.3, 1.4.1.4
   H2O + NAD + L-Glutamate <=> NADH + NH3 + 2-Oxoglutarate + H+  (cytosol_0)
   Genes: fig|469381.5.peg.2412

6. L-Glutamate:NADP+ oxidoreductase (deaminating) (rxn00184_c0), EC 1.4.1.3, 1.4.1.4
   H2O + NADP + L-Glutamate <=> NADPH + NH3 + 2-Oxoglutarate + H+  (cytosol_0)
   Genes: fig|469381.5.peg.2412

7. L-Glutamate:NADP+ oxidoreductase (transaminating) (rxn00085_c0), EC 1.4.1.13
   NADP + 2 L-Glutamate <=> NADPH + 2-Oxoglutarate + L-Glutamine + H+  (cytosol_0)
   Genes: (fig|469381.5.peg.57) and (fig|469381.5.peg.1177)

8. L-Glutamine amidohydrolase (rxn00189_c0), EC 3.5.1.2, 3.5.1.38, 6.3.5.4
   H2O + L-Glutamine => NH3 + L-Glutamate  (cytosol_0)
   Genes: fig|469381.5.peg.1912

9. L-Glutamate:ammonia ligase (ADP-forming) (rxn00187_c0), EC 6.3.1.2
   ATP + NH3 + L-Glutamate => ADP + Phosphate + L-Glutamine + H+  (cytosol_0)
   Genes: fig|469381.5.peg.127

10. L-Citrulline:L-aspartate ligase (AMP-forming) (rxn01434_c0), EC 6.3.4.5
   ATP + L-Aspartate + Citrulline <=> PPi + AMP + 2 H+ + L-Argininosuccinate  (cytosol_0)
   Genes: fig|469381.5.peg.1160

11. 2 Nomega L argininosuccinate arginine lyase fumarate forming (rxn00802_c0), EC 4.3.2.1
   L-Argininosuccinate <=> L-Arginine + Fumarate  (cytosol_0)
   Genes: fig|469381.5.peg.1161